Fatty acid degradation - Delftia sp. HK171
KEGG pathway dhk00071
Organism: Delftia sp. HK171 (Prokaryotes > Bacteria > Betaproteobacteria > Delftia)
Genes are placed on KEGG's reference pathway by orthology. The organism may not use every step.
Class: Metabolism > Lipid metabolism

beta-Oxidation (module M00087, complete in this genome):
1. Palmitoyl-CoA => trans-Hexadec-2-enoyl-CoA. Palmitoyl-CoA + FAD <=> trans-Hexadec-2-enoyl-CoA + FADH2 (R01279, EC 1.3.8.7, 1.3.8.8). Catalysed by acyl-CoA dehydrogenase: BO996_01995, BO996_02560, BO996_13490, BO996_15060, BO996_16700; long-chain-acyl-CoA dehydrogenase: BO996_03565, BO996_22035.
2. trans-Hexadec-2-enoyl-CoA <=> (S)-3-Hydroxyhexadecanoyl-CoA. (S)-3-Hydroxyhexadecanoyl-CoA <=> trans-Hexadec-2-enoyl-CoA + H2O (R04738, EC 4.2.1.17). Catalysed by enoyl-CoA hydratase: BO996_07690.
3. (S)-3-Hydroxyhexadecanoyl-CoA <=> 3-Oxopalmitoyl-CoA. (S)-3-Hydroxyhexadecanoyl-CoA + NAD+ <=> 3-Oxopalmitoyl-CoA + NADH + H+ (R04737, EC 1.1.1.35). Catalysed by 3-hydroxyacyl-CoA dehydrogenase: BO996_06825, BO996_07095, BO996_15205.
4. 3-Oxopalmitoyl-CoA <=> Tetradecanoyl-CoA + Acetyl-CoA. Tetradecanoyl-CoA + Acetyl-CoA <=> CoA + 3-Oxopalmitoyl-CoA (R03991, EC 2.3.1.16). Catalysed by acetyl-CoA acyltransferase: BO996_03555, BO996_06830, BO996_07100, BO996_15210, BO996_21985.
5. Tetradecanoyl-CoA => trans-Tetradec-2-enoyl-CoA. Tetradecanoyl-CoA + FAD <=> trans-Tetradec-2-enoyl-CoA + FADH2 (R03990, EC 1.3.8.7, 1.3.8.8). Catalysed by acyl-CoA dehydrogenase: BO996_01995, BO996_02560, BO996_13490, BO996_15060, BO996_16700; long-chain-acyl-CoA dehydrogenase: BO996_03565, BO996_22035.
6. trans-Tetradec-2-enoyl-CoA <=> (S)-3-Hydroxytetradecanoyl-CoA. (S)-3-Hydroxytetradecanoyl-CoA <=> trans-Tetradec-2-enoyl-CoA + H2O (R04740, EC 4.2.1.17). Catalysed by enoyl-CoA hydratase: BO996_07690.
7. (S)-3-Hydroxytetradecanoyl-CoA <=> 3-Oxotetradecanoyl-CoA. (S)-3-Hydroxytetradecanoyl-CoA + NAD+ <=> 3-Oxotetradecanoyl-CoA + NADH (R04739, EC 1.1.1.35). Catalysed by 3-hydroxyacyl-CoA dehydrogenase: BO996_06825, BO996_07095, BO996_15205.
8. 3-Oxotetradecanoyl-CoA <=> Lauroyl-CoA + Acetyl-CoA. Lauroyl-CoA + Acetyl-CoA <=> CoA + 3-Oxotetradecanoyl-CoA (R03858, EC 2.3.1.16). Catalysed by acetyl-CoA acyltransferase: BO996_03555, BO996_06830, BO996_07100, BO996_15210, BO996_21985.
9. Lauroyl-CoA => 2-trans-Dodecenoyl-CoA. Lauroyl-CoA + FAD <=> 2-trans-Dodecenoyl-CoA + FADH2 (R03857, EC 1.3.8.7, 1.3.8.8). Catalysed by acyl-CoA dehydrogenase: BO996_01995, BO996_02560, BO996_13490, BO996_15060, BO996_16700; long-chain-acyl-CoA dehydrogenase: BO996_03565, BO996_22035.
10. 2-trans-Dodecenoyl-CoA <=> (S)-3-Hydroxydodecanoyl-CoA. (S)-3-Hydroxydodecanoyl-CoA <=> 2-trans-Dodecenoyl-CoA + H2O (R04170, EC 4.2.1.17). Catalysed by enoyl-CoA hydratase: BO996_07690.
11. (S)-3-Hydroxydodecanoyl-CoA <=> 3-Oxododecanoyl-CoA. (S)-3-Hydroxydodecanoyl-CoA + NAD+ <=> 3-Oxododecanoyl-CoA + NADH + H+ (R04741, EC 1.1.1.35). Catalysed by 3-hydroxyacyl-CoA dehydrogenase: BO996_06825, BO996_07095, BO996_15205.
12. 3-Oxododecanoyl-CoA <=> Decanoyl-CoA + Acetyl-CoA. Decanoyl-CoA + Acetyl-CoA <=> CoA + 3-Oxododecanoyl-CoA (R04742, EC 2.3.1.16). Catalysed by acetyl-CoA acyltransferase: BO996_03555, BO996_06830, BO996_07100, BO996_15210, BO996_21985.
13. Decanoyl-CoA => trans-Dec-2-enoyl-CoA. Decanoyl-CoA + FAD <=> trans-Dec-2-enoyl-CoA + FADH2 (R04754, EC 1.3.8.7, 1.3.8.8). Catalysed by acyl-CoA dehydrogenase: BO996_01995, BO996_02560, BO996_13490, BO996_15060, BO996_16700; long-chain-acyl-CoA dehydrogenase: BO996_03565, BO996_22035.
14. trans-Dec-2-enoyl-CoA <=> (S)-Hydroxydecanoyl-CoA. (S)-Hydroxydecanoyl-CoA <=> trans-Dec-2-enoyl-CoA + H2O (R04744, EC 4.2.1.17). Catalysed by enoyl-CoA hydratase: BO996_07690.
15. (S)-Hydroxydecanoyl-CoA <=> 3-Oxodecanoyl-CoA. (S)-Hydroxydecanoyl-CoA + NAD+ <=> 3-Oxodecanoyl-CoA + NADH + H+ (R04743, EC 1.1.1.35). Catalysed by 3-hydroxyacyl-CoA dehydrogenase: BO996_06825, BO996_07095, BO996_15205.
16. 3-Oxodecanoyl-CoA <=> Octanoyl-CoA + Acetyl-CoA. Octanoyl-CoA + Acetyl-CoA <=> CoA + 3-Oxodecanoyl-CoA (R03778, EC 2.3.1.16). Catalysed by acetyl-CoA acyltransferase: BO996_03555, BO996_06830, BO996_07100, BO996_15210, BO996_21985.
17. Octanoyl-CoA => trans-Oct-2-enoyl-CoA. Octanoyl-CoA + FAD <=> trans-Oct-2-enoyl-CoA + FADH2 (R03777, EC 1.3.8.7, 1.3.8.8). Catalysed by acyl-CoA dehydrogenase: BO996_01995, BO996_02560, BO996_13490, BO996_15060, BO996_16700; long-chain-acyl-CoA dehydrogenase: BO996_03565, BO996_22035.
18. trans-Oct-2-enoyl-CoA <=> (S)-3-Hydroxyoctanoyl-CoA. (S)-3-Hydroxyoctanoyl-CoA <=> trans-Oct-2-enoyl-CoA + H2O (R04746, EC 4.2.1.17). Catalysed by enoyl-CoA hydratase: BO996_07690.
19. (S)-3-Hydroxyoctanoyl-CoA <=> 3-Oxooctanoyl-CoA. (S)-3-Hydroxyoctanoyl-CoA + NAD+ <=> 3-Oxooctanoyl-CoA + NADH + H+ (R04745, EC 1.1.1.35). Catalysed by 3-hydroxyacyl-CoA dehydrogenase: BO996_06825, BO996_07095, BO996_15205.
20. 3-Oxooctanoyl-CoA <=> Hexanoyl-CoA + Acetyl-CoA. Hexanoyl-CoA + Acetyl-CoA <=> CoA + 3-Oxooctanoyl-CoA (R04747, EC 2.3.1.16). Catalysed by acetyl-CoA acyltransferase: BO996_03555, BO996_06830, BO996_07100, BO996_15210, BO996_21985.
21. Hexanoyl-CoA => trans-Hex-2-enoyl-CoA. Hexanoyl-CoA + FAD <=> trans-Hex-2-enoyl-CoA + FADH2 (R04751, EC 1.3.8.1, 1.3.8.7, 1.3.8.8). Catalysed by butyryl-CoA dehydrogenase: BO996_28105; acyl-CoA dehydrogenase: BO996_01995, BO996_02560, BO996_13490, BO996_15060, BO996_16700; long-chain-acyl-CoA dehydrogenase: BO996_03565, BO996_22035.
22. trans-Hex-2-enoyl-CoA <=> (S)-Hydroxyhexanoyl-CoA. (S)-Hydroxyhexanoyl-CoA <=> trans-Hex-2-enoyl-CoA + H2O (R04749, EC 4.2.1.17). Catalysed by enoyl-CoA hydratase: BO996_07690.
23. (S)-Hydroxyhexanoyl-CoA <=> 3-Oxohexanoyl-CoA. (S)-Hydroxyhexanoyl-CoA + NAD+ <=> 3-Oxohexanoyl-CoA + NADH + H+ (R04748, EC 1.1.1.35). Catalysed by 3-hydroxyacyl-CoA dehydrogenase: BO996_06825, BO996_07095, BO996_15205.
24. 3-Oxohexanoyl-CoA <=> Butanoyl-CoA + Acetyl-CoA. Acetyl-CoA + Butanoyl-CoA <=> CoA + 3-Oxohexanoyl-CoA (R01177, EC 2.3.1.16, 2.3.1.9). Catalysed by acetyl-CoA C-acetyltransferase: BO996_02025, BO996_02870, BO996_16290, BO996_20880, BO996_28120, BO996_07100, BO996_15210, BO996_21985; acetyl-CoA acyltransferase: BO996_03555, BO996_06830, BO996_07100, BO996_15210, BO996_21985.
25. Butanoyl-CoA => Crotonoyl-CoA. Butanoyl-CoA + FAD <=> FADH2 + Crotonoyl-CoA (R01175, EC 1.3.8.1, 1.3.8.7). Catalysed by butyryl-CoA dehydrogenase: BO996_28105; acyl-CoA dehydrogenase: BO996_01995, BO996_02560, BO996_13490, BO996_15060, BO996_16700.
26. Crotonoyl-CoA <=> (S)-3-Hydroxybutanoyl-CoA. (S)-3-Hydroxybutanoyl-CoA <=> Crotonoyl-CoA + H2O (R03026, EC 4.2.1.17). Catalysed by enoyl-CoA hydratase: BO996_07690.
27. (S)-3-Hydroxybutanoyl-CoA <=> Acetoacetyl-CoA. (S)-3-Hydroxybutanoyl-CoA + NAD+ <=> Acetoacetyl-CoA + NADH + H+ (R01975, EC 1.1.1.35). Catalysed by 3-hydroxyacyl-CoA dehydrogenase: BO996_06825, BO996_07095, BO996_15205.
28. Acetoacetyl-CoA <=> Acetyl-CoA. 2 Acetyl-CoA <=> CoA + Acetoacetyl-CoA (R00238, EC 2.3.1.16, 2.3.1.9). Catalysed by acetyl-CoA C-acetyltransferase: BO996_02025, BO996_02870, BO996_16290, BO996_20880, BO996_28120, BO996_07100, BO996_15210, BO996_21985; acetyl-CoA acyltransferase: BO996_03555, BO996_06830, BO996_07100, BO996_15210, BO996_21985.

Further reactions:
* Hexadecanoic acid <=> Palmitoyl-CoA. ATP + Hexadecanoic acid + CoA <=> AMP + Palmitoyl-CoA + Diphosphate (R01280, EC 6.2.1.3). Catalysed by long-chain-fatty-acid---CoA ligase: BO996_02860, BO996_03560, BO996_04700, BO996_04790, BO996_05445, BO996_05930, BO996_06445, BO996_14635, BO996_17045.
* Primary alcohol <=> Aldehyde. Primary alcohol + NAD+ <=> Aldehyde + NADH + H+ (R00623, EC 1.1.1.1). Catalysed by S-(hydroxymethyl)glutathione dehydrogenase / alcohol dehydrogenase: BO996_11285; alcohol dehydrogenase, propanol-preferring: BO996_13245.
* Aldehyde <=> Fatty acid. Aldehyde + NAD+ + H2O <=> Fatty acid + NADH + H+ (R00631, EC 1.2.1.3). Catalysed by aldehyde dehydrogenase (NAD+): BO996_01315, BO996_22350.
* Oxidized rubredoxin => Reduced rubredoxin. 2 Reduced rubredoxin + NAD+ + H+ <=> 2 Oxidized rubredoxin + NADH (R02000, EC 1.18.1.3). Catalysed by 3-phenylpropionate/trans-cinnamate dioxygenase ferredoxin reductase component: BO996_10970.

Compounds on the reference map, across all species:
CoA; Acetyl-CoA; Aldehyde; Butanoyl-CoA; Palmitoyl-CoA; Fatty acid; Primary alcohol; Acyl-carrier protein; Hexadecanoic acid; Acetoacetyl-CoA; Reduced rubredoxin; Oxidized rubredoxin; Glutarate; Hexadecanal; Glutaryl-CoA; Long-chain fatty acid; 1-Hexadecanol; Crotonoyl-CoA; (S)-3-Hydroxybutanoyl-CoA; Alkane; Lauroyl-CoA; Octanoyl-CoA; Tetradecanoyl-CoA; L-Palmitoylcarnitine; 2-trans-Dodecenoyl-CoA; omega-Hydroxy fatty acid; (R)-3-Hydroxybutanoyl-CoA; alpha-Hydroxy fatty acid; (S)-3-Hydroxyhexadecanoyl-CoA; 3-Oxopalmitoyl-CoA; (S)-3-Hydroxytetradecanoyl-CoA; 3-Oxotetradecanoyl-CoA; (S)-3-Hydroxydodecanoyl-CoA; 3-Oxododecanoyl-CoA; (S)-Hydroxydecanoyl-CoA; 3-Oxodecanoyl-CoA; (S)-3-Hydroxyoctanoyl-CoA; 3-Oxooctanoyl-CoA; (S)-Hydroxyhexanoyl-CoA; 3-Oxohexanoyl-CoA; Hexanoyl-CoA; trans-Hex-2-enoyl-CoA; trans-Hexadec-2-enoyl-CoA; trans-Tetradec-2-enoyl-CoA; Decanoyl-CoA; trans-Dec-2-enoyl-CoA; trans-Oct-2-enoyl-CoA; trans,cis-Lauro-2,6-dienoyl-CoA; cis,cis-3,6-Dodecadienoyl-CoA; Long-chain acyl-[acyl-carrier protein]

Modules complete in this genome:
* beta-Oxidation, acyl-CoA synthesis (M00086)
* beta-Oxidation (M00087)

Related pathways:
* Citrate cycle (TCA cycle); Fatty acid biosynthesis; Glycerolipid metabolism; Glyoxylate and dicarboxylate metabolism; Butanoate metabolism
